Pantothenate and CoA biosynthesis in Corynebacterium striatum
Subsystem of 43770.575 (emmamglass/Bacterial_Pathogens_GENRE_Database), a genome-scale metabolic model of Corynebacterium striatum. It holds 13 reactions and 13 genes.
The model file names no subsystems; reactions are grouped by the subsystem or pathway that their identifiers have in BiGG, VMH, KEGG or MetaCyc, so a group may be only a fragment of its pathway.
Gene identifiers with a prefix, such as cstr:CBE89_07880, appear to be sequence matches in KEGG and can belong to other species.

reaction | equation | compartment | EC | gene rule | PMID
Acetolactate Synthase | 2 Pyruvate + H+ => ALCTT + CO2 | cytosol | 2.2.1.6 | cstr:CBE89_07880 or cstr:CBE89_07875 or csp:WM42_0718 | -
2,3-Dihydroxy-3-Methylbutanoate:Nadp+ Oxidoreductase (Isomerizing) | NADPH + H+ + ALCTT <=> NADP + 2,3-Dihydroxy-isovalerate | cytosol | 1.1.1.86 | cstr:CBE89_07870 | -
2,3-Dihydroxy-3-methylbutanoate hydro-lyase | 2,3-Dihydroxy-isovalerate => H2O + 3-Methyl-2-oxobutanoate | cytosol | 4.2.1.9 | cstr:CBE89_07890 | -
3-CH3-2-OXOBUTANOATE-OH-CH3-XFER-RXN | H2O + 3-Methyl-2-oxobutanoate + 5-10-Methylenetetrahydrofolate <=> 2-Dehydropantoate + Tetrahydrofolate | cytosol | 2.1.2.11 | cstr:CBE89_03955 | -
(R)-Pantoate:NADP+ 2-oxidoreductase | NADP + Pantoate <=> NADPH + H+ + 2-Dehydropantoate | cytosol | 1.1.1.169 | cstr:CBE89_02770 | -
ATP:pantothenate 4'-phosphotransferase | Pantetheine + ATP <=> Phosphopantetheine + ADP + H+ | cytosol | 2.7.1.33, 2.7.1.34 | cstr:CBE89_08960 | -
Pantetheine-Phosphate Adenylyltransferase | ATP + Phosphopantetheine => PPi + Dephospho-CoA | cytosol | 2.7.7.3 | cstr:CBE89_07670 | -
Dephospho-Coa Kinase | Dephospho-CoA + ATP => ADP + CoA + H+ | cytosol | 2.7.1.24 | cstr:CBE89_06740 | -
ATP:pantothenate 4'-phosphotransferase | PAN + ATP <=> ADP + H+ + 4-phosphopantothenate | cytosol | 2.7.1.33 | cstr:CBE89_08960 | -
(R)-4'-Phosphopantothenate:L-Cysteine Ligase | 4-phosphopantothenate + CTP + L-Cysteine => CMP + PPi + 2 H+ + (R)-4'-Phosphopantothenoyl-L-cysteine | cytosol | 6.3.2.5 | rpc:RPC_0380 or cstr:CBE89_07590 | -
N-[(R)-4'-Phosphopantothenoyl]-L-cysteine carboxy-lyase | (R)-4'-Phosphopantothenoyl-L-cysteine + H+ => Phosphopantetheine + CO2 | cytosol | 4.1.1.36 | rpc:RPC_0380 or cstr:CBE89_07590 | -
ATP:pantothenate 4'-phosphotransferase | N-Pantothenoylcysteine + ATP <=> ADP + H+ + (R)-4'-Phosphopantothenoyl-L-cysteine | cytosol | 2.7.1.33 | cstr:CBE89_08960 | -
CoA:apo-[acyl-carrier-protein] pantetheinephosphotransferase | apo-ACP + CoA <=> Adenosine 3-5-bisphosphate + ACP | cytosol | 2.7.8.-, 2.7.8.7 | cstr:CBE89_03505 | -